m9-EX_ac_e:3.33-deletion_CraContext_Model (extrevaro/e-merlin): Anaplerotic Reactions
Organism: Escherichia coli str. K-12 substr. MG1655
5 reactions and 6 genes.
The model file names no subsystems; reactions are grouped by the subsystem or pathway that their identifiers have in BiGG, VMH, KEGG or MetaCyc, so a group may be only a fragment of its pathway.

1. Isocitrate lyase, EC 4.1.3.1
   Isocitrate => Glyoxylate + Succinate  (cytosol)
   Genes: aceA [b4015]

2. Malate synthase, EC 2.3.3.9
   Acetyl-CoA + Glyoxylate + H2O => CoA + L-Malate + H+  (cytosol)
   Genes: glcB [b2976] or aceB [b4014]

3. Malic enzyme (NAD), EC 1.1.1.38, 1.1.1.39
   L-Malate + NAD+ => CO2 + NADH + Pyruvate  (cytosol)
   Genes: maeA [b1479]

4. Malic enzyme (NADP), EC 1.1.1.40
   L-Malate + NADP+ => CO2 + NADPH + Pyruvate  (cytosol)
   Genes: maeB [b2463]

5. Phosphoenolpyruvate carboxykinase, EC 4.1.1.49
   ATP C10H12N5O13P3 + Oxaloacetate => ADP C10H12N5O10P2 + CO2 + Phosphoenolpyruvate  (cytosol)
   Genes: pck [b3403]

Genes: aceA, glcB, aceB, maeA, maeB, pck